A KEGG organism pathway
Organism: Escherichia coli O18:K1:H7 IHE3034 (ExPEC) (Prokaryotes > Bacteria > Enterobacteria > Escherichia)
Genes are placed on KEGG's reference pathway by orthology. The organism may not use every step.

## Interactions and regulation (reference wiring, genes placed by orthology)
- ptsI activates ptsH/ECOK1_3916 [ptsH] by phosphorylation.
- ptsH/ECOK1_3916 [ptsH] activates the complex of crr + ptsG, nagE, the complex of malX/ECOK1_3218 [malX] + crr, bglF, the complex of ascF + crr, the complex of treB + crr, the complex of murP + crr, the complex of chbC/ECOK1_1684 [celB] + chbB/ECOK1_1685 [celA] + chbA/ECOK1_1683 [celC], cmtB/cmtA/mtlA, the complex of manZ + manY + manX, the complex of ECOK1_4501 [sorM] + ECOK1_4502 [sorA] + ECOK1_4503 [sorB] + ECOK1_4504 [sorF], the complex of agaV + agaE + agaW + agaF, the complex of agaB + agaF + agaD, the complex of srlE + srlB + srlA, the complex of gatB/ECOK1_3913 [gatB] + gatC/ECOK1_3914 [gatC] + gatA/ECOK1_3912 [gatA], the complex of ulaA + ulaC + ulaB, the complex of ECOK1_3884 [dgaA] + ECOK1_3887 [dgaD] + ECOK1_3886 [dgaC] and ptsG by phosphorylation.
- The complex of crr + ptsG is linked to D-Glucose 6-phosphate (relation type not given).
- The complex of manZ + manY + manX is linked to D-Mannose 6-phosphate (relation type not given).
- ptsG is linked to D-Glucose 6-phosphate (relation type not given).
- nagE is linked to N-Acetyl-D-glucosamine 6-phosphate (relation type not given).
- The complex of malX/ECOK1_3218 [malX] + crr is linked to Maltose 6'-phosphate/D-Glucose 6-phosphate (relation type not given).
- The complex of ECOK1_4501 [sorM] + ECOK1_4502 [sorA] + ECOK1_4503 [sorB] + ECOK1_4504 [sorF] is linked to Sorbose 1-phosphate (relation type not given).
- bglF is linked to Arbutin 6-phosphate/Salicin 6-phosphate (relation type not given).
- The complex of ascF + crr is linked to Arbutin 6-phosphate/Salicin 6-phosphate/6-Phospho-beta-D-glucosyl-(1,4)-D-glucose (relation type not given).
- The complex of agaB + agaF + agaD is linked to D-Galactosamine 6-phosphate (relation type not given).
- The complex of agaV + agaE + agaW + agaF is linked to N-Acetyl-D-galactosamine 6-phosphate (relation type not given).
- The complex of murP + crr is linked to N-Acetylmuramic acid 6-phosphate (relation type not given).
- The complex of treB + crr is linked to alpha,alpha'-Trehalose 6-phosphate (relation type not given).
- The complex of ECOK1_3884 [dgaA] + ECOK1_3887 [dgaD] + ECOK1_3886 [dgaC] is linked to D-Glucosaminate-6-phosphate (relation type not given).
- The complex of gatB/ECOK1_3913 [gatB] + gatC/ECOK1_3914 [gatC] + gatA/ECOK1_3912 [gatA] is linked to Galactitol 1-phosphate (relation type not given).
- The complex of srlE + srlB + srlA is linked to Sorbitol 6-phosphate (relation type not given).
- cmtB/cmtA/mtlA is linked to D-Mannitol 1-phosphate (relation type not given).
- The complex of ulaA + ulaC + ulaB is linked to L-Ascorbate 6-phosphate (relation type not given).
- The complex of chbC/ECOK1_1684 [celB] + chbB/ECOK1_1685 [celA] + chbA/ECOK1_1683 [celC] is linked to N,N'-Diacetylchitobiose 6'-phosphate/6-Phospho-beta-D-glucosyl-(1,4)-D-glucose (relation type not given).
- ptsI activates fruB group (fruB, ptsI, ptsH, ECOK1_3916 [ptsH]) by phosphorylation.
- fruB group activates fruA group (fruA, ECOK1_4102 [fruA], ECOK1_4103 [fruAb], ECOK1_4104 [fruB]) by phosphorylation.
- D-Glucose is linked to the complex of crr + ptsG (relation type not given).
- D-Mannose is linked to the complex of manZ + manY + manX (relation type not given).
- fruK is linked to beta-D-Fructose 1,6-bisphosphate (relation type not given).
- N-Acetyl-D-glucosamine is linked to nagE (relation type not given).
- Maltose/D-Glucose is linked to the complex of malX/ECOK1_3218 [malX] + crr (relation type not given).
- D-Glucose/D-Glucoside is linked to ptsG (relation type not given).
- Sorbose is linked to the complex of ECOK1_4501 [sorM] + ECOK1_4502 [sorA] + ECOK1_4503 [sorB] + ECOK1_4504 [sorF] (relation type not given).
- ptsP activates ptsO by phosphorylation.
- ptsO activates ptsN by phosphorylation.
- Arbutin/Salicin is linked to bglF (relation type not given).
- Arbutin/Salicin/Cellobiose is linked to the complex of ascF + crr (relation type not given).
- N-Acetyl-D-galactosamine is linked to the complex of agaV + agaE + agaW + agaF (relation type not given).
- D-Galactosamine is linked to the complex of agaB + agaF + agaD (relation type not given).
- Nitrogen is linked to ptsN (relation type not given).
- alpha,alpha-Trehalose is linked to the complex of treB + crr (relation type not given).
- N-Acetylmuramate is linked to the complex of murP + crr (relation type not given).
- D-Sorbitol is linked to the complex of srlE + srlB + srlA (relation type not given).
- Galactitol is linked to the complex of gatB/ECOK1_3913 [gatB] + gatC/ECOK1_3914 [gatC] + gatA/ECOK1_3912 [gatA] (relation type not given).
- 2-Amino-2-deoxy-D-gluconate is linked to the complex of ECOK1_3884 [dgaA] + ECOK1_3887 [dgaD] + ECOK1_3886 [dgaC] (relation type not given).
- Mannitol is linked to cmtB/cmtA/mtlA (relation type not given).
- Ascorbate is linked to the complex of ulaA + ulaC + ulaB (relation type not given).
- Cellobiose/Chitobiose is linked to the complex of chbC/ECOK1_1684 [celB] + chbB/ECOK1_1685 [celA] + chbA/ECOK1_1683 [celC] (relation type not given).

## Genes
- ptsI (ECOK1_2733): phosphoenolpyruvate-protein phosphotransferase [K08483; EC 2.7.3.9]
- ECOK1_3916: phosphotransferase system HPr enzyme [K02784]
- ptsH (ECOK1_2732): phosphocarrier protein PtsH [K02784]
- ptsG (ECOK1_4283): pts system, glucose-specific iibc component [K20118; EC 2.7.1.199]
- crr (ECOK1_2734): PTS system, glucose-specific IIA component [K02777; EC 2.7.1.-]
- ptsG (ECOK1_1208): PTS system, glucose-specific IIBC component [K02779; EC 2.7.1.199]
- nagE (ECOK1_0680): PTS system, N-acetylglucosamine-specific IICBA component [K02804; EC 2.7.1.193]
- malX (ECOK1_1739): PTS system, maltose and glucose-specific IIBC component [K02791; EC 2.7.1.199, 2.7.1.208]
- ECOK1_3218: PTS system, IIBC components [K02791; EC 2.7.1.199, 2.7.1.208]
- bglF (ECOK1_4170): PTS system, beta-glucoside-specific IIABC component [K02757; EC 2.7.1.-]
- ascF (ECOK1_3087): PTS system, arbutin-, cellobiose-, and salicin-specific, EIIBC component [K02753; EC 2.7.1.-]
- treB (ECOK1_4757): PTS system, trehalose-specific IIBC component [K02819; EC 2.7.1.201]
- murP (ECOK1_2744): PTS system, N-acetylmuramic acid-specific EIIBC component [K11192; EC 2.7.1.192]
- cmtB (ECOK1_3321): mannitol-specific cryptic phosphotransferase enzyme IIA component [K02798; EC 2.7.1.197]
- cmtA (ECOK1_3320): PTS system, mannitol-specific cryptic EIICB component [K02800; EC 2.7.1.197]
- mtlA (ECOK1_4040): PTS system, mannitol-specific IIABC component [K02800; EC 2.7.1.197]
- chbA (ECOK1_1856): PTS system, N,N'-diacetylchitobiose-specific EIIA component [K02759; EC 2.7.1.196, 2.7.1.205]
- ECOK1_1683: PTS system, lactose/cellobiose-specific family, IIA component [K02759; EC 2.7.1.196, 2.7.1.205]
- chbB (ECOK1_1858): PTS system, N,N'-diacetylchitobiose-specific IIB component [K02760; EC 2.7.1.196, 2.7.1.205]
- ECOK1_1685: PTS system, lactose/cellobiose family IIB component [K02760; EC 2.7.1.196, 2.7.1.205]
- chbC (ECOK1_1857): PTS system, N,N'-diacetylchitobiose-specific IIC component [K02761]
- ECOK1_1684: PTS system, lactose/cellobiose family IIC component [K02761]
- manX (ECOK1_1934): PTS system, mannose-specific IIAB component [K02794; EC 2.7.1.191]
- manY (ECOK1_1935): PTS system, mannose-specific IIC component [K02795]
- manZ (ECOK1_1936): PTS system, mannose-specific IID component [K02796]
- ECOK1_4504: mannose-specific phosphotransferase system component iiab [K02812; EC 2.7.1.206]
- ECOK1_4503: PTS system, mannose/fructose/sorbose family, IIB component [K02813; EC 2.7.1.206]
- ECOK1_4502: fructose permease IIC component [K02814]
- ECOK1_4501: fructose permease IID component [K02815]
- agaF (ECOK1_3558): PTS system, N-acetyl-galactosamine/galactosamine-specific, IIA component [K02744; EC 2.7.1.-]
- agaV (ECOK1_3555): PTS system, N-acetylgalactosamine-specific, IIB component [K02745; EC 2.7.1.-]
- agaW (ECOK1_3556): PTS system, N-acetylgalactosamine-specific, IIC component [K02746]
- agaE (ECOK1_3557): PTS system N-acetylgalactosamine-specific, IID component [K02747]
- agaB (ECOK1_3562): PTS system, D galactosamine-specific, IIB component [K10984; EC 2.7.1.-]
- agaD (ECOK1_3564): PTS system, D-galactosamine-specific, IID component [K10986]
- ECOK1_3884: PTS system, IIA component [K17464; EC 2.7.1.203]
- ECOK1_3886: PTS system, IIC component [K17466]
- ECOK1_3887: PTS system, IID component [K17467]
- srlB (ECOK1_3076): PTS system, glucitol/sorbitol-specific, IIA component [K02781; EC 2.7.1.198]
- srlE (ECOK1_3075): PTS system, glucitol/sorbitol-specific, IIB component [K02782; EC 2.7.1.198]
- srlA (ECOK1_3074): PTS system, glucitol/sorbitol-specific, IIC component [K02783]
- ECOK1_3912: PTS system, fructose-specific enzyme II, BC component [K02773; EC 2.7.1.200]
- gatA (ECOK1_2323): PTS system, galactitol-specific IIB component [K02773; EC 2.7.1.200]
- ECOK1_3913: galactitol-specific phosphotransferase enzyme IIB component [K02774; EC 2.7.1.200]
- gatB (ECOK1_2322): PTS system, galactitol-specific IIB component [K02774; EC 2.7.1.200]
- ECOK1_3914: PTS system, galactitol-specific IIC component [K02775]
- gatC (ECOK1_2321): PTS system, galactitol-specific IIC component [K02775]
- ulaC (ECOK1_4709): ascorbate-specific phosphotransferase enzyme IIA component [K02821; EC 2.7.1.194]
- ulaB (ECOK1_4708): ascorbate-specific phosphotransferase enzyme IIB component [K02822; EC 2.7.1.194]
- ulaA (ECOK1_4707): ascorbate-specific permease IIC component [K03475]
- fruB (ECOK1_2401): PTS system fructose-specific phosphotransferase enzyme IIA component [K11183; EC 2.7.1.202]
- ptsI (ECOK1_4825): phosphoenolpyruvate-protein phosphotransferase [K23993; EC 2.7.3.9, 2.7.1.202]
- fruA (ECOK1_2399): PTS system, fructose-specific, IIBC component [K02770; EC 2.7.1.202]
- ECOK1_4102: PTS system, Fru family, IIC component [K02770; EC 2.7.1.202]
- ECOK1_4103: PTS system, Fru family, IIB component [K02769; EC 2.7.1.202]
- ECOK1_4104: PTS system, fructose subfamily, IIA component [K02768; EC 2.7.1.202]
- fruK (ECOK1_2400): 1-phosphofructokinase [K00882; EC 2.7.1.56]
- ptsP (ECOK1_3233): phosphoenolpyruvate-protein phosphotransferase [K08484; EC 2.7.3.9]
- ptsO (ECOK1_3627): phosphocarrier protein NPr [K08485]
- ptsN (ECOK1_3625): PTS IIA-like nitrogen-regulatory protein PtsN [K02806; EC 2.7.1.-]

Name of this pathway: Phosphotransferase system (PTS) - Escherichia coli O18:K1:H7 IHE3034 (ExPEC)
KEGG pathway eih02060
Class: Environmental Information Processing > Membrane transport

The phosphoenolpyruvate (PEP)-dependent phosphotransferase system (PTS) is a major mechanism used by bacteria for uptake of carbohydrates, particularly hexoses, hexitols, and disaccharides, where the source of energy is from PEP. The PTS consists of two general components, enzyme I (EI) and histidine phosphocarrier protein (HPr), and of membrane-bound sugar specific permeases (enzymes II). Each enzyme II (EII) complex consists of one or two hydrophobic integral membrane domains (domains C and D) and two hydrophilic domains (domains A and B). EII complexes may exist as distinct proteins or as a single multidomain protein. The PTS catalyzes the uptake of carbohydrates and their conversion into their respective phosphoesters during transport. There are four successive phosphoryl transfers in the PTS. Initial autophosphorylation of EI, using PEP as a substrate, is followed by transfer of the phosphoryl group from EI to HPr. EIIA catalyzes the self-phosphoryl transfer from HPr after which the phosphoryl group is transferred to histidine or cysteine residues of EIIB. The sugar is transported through the membrane-bound EIIC and is phosphorylated by the appropriate sugar-specific EIIB.
